Pathway: Mismatch repair - Shigella flexneri 8401 (serotype 5b)
KEGG pathway sfv03430
Organism: Shigella flexneri 8401 (serotype 5b) (Prokaryotes > Bacteria > Enterobacteria > Shigella)
The steps and any description are KEGG's general ones. This genome's genes are matched to them by orthology.
Class: Genetic Information Processing > Replication and repair

Genes
mutS (SFV_2770): methyl-directed mismatch repair [K03555]
mutL (SFV_4328): DNA mismatch repair protein [K03572]
mutH (SFV_2909): methyl-directed mismatch repair [K03573]
uvrD (SFV_3686): DNA-dependent ATPase I and helicase II [K03657; EC 5.6.2.4]
sbcB (SFV_2070): Exodeoxyribonuclease I [K01141; EC 3.1.11.1]
xseA (SFV_2556): exonuclease VII, large subunit [K03601; EC 3.1.11.6]
xseB (SFV_0387): exonuclease VII, small subunit [K03602; EC 3.1.11.6]
SFV_1846: conserved hypothetical protein [K10857; EC 3.1.11.-]
recJ (SFV_2940): Single-stranded-DNA-specific exonuclease recJ [K07462; EC 3.1.-.-]
ssb (SFV_4154): ssDNA-binding protein [K03111]
dnaE (SFV_0167): DNA polymerase III, alpha subunit [K02337; EC 2.7.7.7]
dnaN (SFV_3811): DNA polymerase III, beta-subunit [K02338; EC 2.7.7.7]
dnaX (SFV_0443): DNA polymerase III, tau and gamma subunits [K02343; EC 2.7.7.7]
holA (SFV_0686): DNA polymerase III, delta subunit [K02340; EC 2.7.7.7]
holB (SFV_1119): DNA polymerase III, delta prime subunit [K02341; EC 2.7.7.7]
dnaQ (SFV_0198): DNA polymerase III, epsilon subunit [K02342; EC 2.7.7.7]
holE (SFV_1844): DNA polymerase III, theta subunit [K02345; EC 2.7.7.7]
holC (SFV_4234): DNA polymerase III, chi subunit [K02339; EC 2.7.7.7]
holD (SFV_4406): DNA polymerase III, psi subunit [K02344; EC 2.7.7.7]
lig (SFV_2463): DNA ligase [K01972; EC 6.5.1.2]
yicF (SFV_3883): putative enzyme [K01972; EC 6.5.1.2]
dam (SFV_3392): DNA adenine methylase [K06223; EC 2.1.1.72]
